Biotin metabolism - Nostoc sp. PCC 7107
KEGG pathway nos00780
Organism: Nostoc sp. PCC 7107 (Prokaryotes > Bacteria > Cyanobacteriota > Nostoc)
Genes are placed on KEGG's reference pathway by orthology. The organism may not use every step.
Class: Metabolism > Metabolism of cofactors and vitamins

## Biotin biosynthesis, BioU pathway, pimeloyl-ACP/CoA => biotin (module M00950, complete in this genome)
1) Pimeloyl-[acyl-carrier protein] => 8-Amino-7-oxononanoate. Pimeloyl-[acyl-carrier protein] + L-Alanine <=> 8-Amino-7-oxononanoate + Acyl-carrier protein + CO2 (R10124, EC 2.3.1.47). Catalysed by 8-amino-7-oxononanoate synthase: Nos7107_0215.
2) New starting compound: Pimeloyl-CoA => 8-Amino-7-oxononanoate. Pimeloyl-CoA + L-Alanine <=> 8-Amino-7-oxononanoate + CoA + CO2 (R03210, EC 2.3.1.47). Catalysed by 8-amino-7-oxononanoate synthase: Nos7107_0215.
3) 8-Amino-7-oxononanoate => 8-Amino-7-(carboxyamino)nonanoate. 8-Amino-7-oxononanoate + Protein lysine + CO2 <=> 8-Amino-7-(carboxyamino)nonanoate + [Protein]-(S)-2-amino-6-oxohexanoate (R12935, EC 2.6.1.121). Catalysed by 8-amino-7-oxononanoate carboxylating dehydrogenase: Nos7107_1213.
4) 8-Amino-7-(carboxyamino)nonanoate => Dethiobiotin. 8-Amino-7-(carboxyamino)nonanoate + ATP <=> Dethiobiotin + ADP + Orthophosphate (R12934, EC 6.3.3.3). Catalysed by dethiobiotin synthetase: Nos7107_2972.
5) Dethiobiotin => Biotin. Dethiobiotin + Sulfur donor + 2 S-Adenosyl-L-methionine + 2 e- + 2 H+ <=> Biotin + 2 L-Methionine + 2 5'-Deoxyadenosine (R01078, EC 2.8.1.6). Catalysed by biotin synthase: Nos7107_0181.

## Pimeloyl-ACP biosynthesis, BioC-BioH pathway, malonyl-ACP => pimeloyl-ACP (module M00572, partly present)
1) Malonyl-[acyl-carrier protein] => Malonyl-[acp] methyl ester. Reaction R09543. No gene is listed for this step.
2) Malonyl-[acp] methyl ester => 3-Ketoglutaryl-[acp] methyl ester. Malonyl-[acp] methyl ester + Malonyl-[acyl-carrier protein] <=> 3-Ketoglutaryl-[acp] methyl ester + CO2 + Acyl-carrier protein (R10115, EC 2.3.1.179). Catalysed by 3-oxoacyl-[acyl-carrier-protein] synthase II: Nos7107_2460, Nos7107_2720.
3) 3-Ketoglutaryl-[acp] methyl ester => 3-Hydroxyglutaryl-[acp] methyl ester. 3-Ketoglutaryl-[acp] methyl ester + NADPH + H+ <=> 3-Hydroxyglutaryl-[acp] methyl ester + NADP+ (R10116, EC 1.1.1.100). Catalysed by 3-oxoacyl-[acyl-carrier protein] reductase: Nos7107_0953, Nos7107_5203.
4) 3-Hydroxyglutaryl-[acp] methyl ester => Enoylglutaryl-[acp] methyl ester. 3-Hydroxyglutaryl-[acp] methyl ester <=> Enoylglutaryl-[acp] methyl ester + H2O (R10117, EC 4.2.1.59). Catalysed by 3-hydroxyacyl-[acyl-carrier-protein] dehydratase: Nos7107_3002.
5) Enoylglutaryl-[acp] methyl ester => Glutaryl-[acp] methyl ester. Enoylglutaryl-[acp] methyl ester + NADPH + H+ <=> Glutaryl-[acp] methyl ester + NADP+ (R10118, EC 1.3.1.10). Catalysed by enoyl-[acyl-carrier protein] reductase I: Nos7107_2479.
6) Glutaryl-[acp] methyl ester => 3-Ketopimeloyl-[acp] methyl ester. Glutaryl-[acp] methyl ester + Malonyl-[acyl-carrier protein] <=> 3-Ketopimeloyl-[acp] methyl ester + CO2 + Acyl-carrier protein (R10119, EC 2.3.1.179). Catalysed by 3-oxoacyl-[acyl-carrier-protein] synthase II: Nos7107_2460, Nos7107_2720.
7) 3-Ketopimeloyl-[acp] methyl ester => 3-Hydroxypimeloyl-[acp] methyl ester. 3-Ketopimeloyl-[acp] methyl ester + NADPH + H+ <=> 3-Hydroxypimeloyl-[acp] methyl ester + NADP+ (R10120, EC 1.1.1.100). Catalysed by 3-oxoacyl-[acyl-carrier protein] reductase: Nos7107_0953, Nos7107_5203.
8) 3-Hydroxypimeloyl-[acp] methyl ester => Enoylpimeloyl-[acp] methyl ester. 3-Hydroxypimeloyl-[acp] methyl ester <=> Enoylpimeloyl-[acp] methyl ester + H2O (R10121, EC 4.2.1.59). Catalysed by 3-hydroxyacyl-[acyl-carrier-protein] dehydratase: Nos7107_3002.
9) Enoylpimeloyl-[acp] methyl ester => Pimeloyl-[acyl-carrier protein] methyl ester. Enoylpimeloyl-[acp] methyl ester + NADPH + H+ <=> Pimeloyl-[acyl-carrier protein] methyl ester + NADP+ (R10122, EC 1.3.1.10). Catalysed by enoyl-[acyl-carrier protein] reductase I: Nos7107_2479.
10) Pimeloyl-[acyl-carrier protein] methyl ester => Pimeloyl-[acyl-carrier protein]. Reaction R09725. No gene is listed for this step.

## Further reactions
  7,8-Diaminononanoate => Dethiobiotin. ATP + 7,8-Diaminononanoate + CO2 <=> ADP + Orthophosphate + Dethiobiotin (R03182, EC 6.3.3.3). Catalysed by dethiobiotin synthetase: Nos7107_2972.
  Biotin => Biotinyl-5'-AMP. ATP + Biotin <=> Diphosphate + Biotinyl-5'-AMP (R01074, EC 6.3.4.15). Catalysed by BirA family transcriptional regulator, biotin operon repressor / biotin---[acetyl-CoA-carboxylase] ligase: Nos7107_4987.
  Biotinyl-5'-AMP => Holo-[carboxylase]. Biotinyl-5'-AMP + Apo-[carboxylase] <=> AMP + Holo-[carboxylase] (R05145, EC 6.3.4.15). Catalysed by BirA family transcriptional regulator, biotin operon repressor / biotin---[acetyl-CoA-carboxylase] ligase: Nos7107_4987.

## Modules complete in this genome
  Biotin biosynthesis, BioU pathway, pimeloyl-ACP/CoA => biotin (M00950)
